Cardiolipin Biosynthesis CL(a-13:0/i-14:0/i-22:0/25:0) (SMP0500362)

Organism: Mus musculus
Category: Metabolite Pathway / Metabolic

Description
Cardiolipin (CL) is an important component of the inner mitochondrial membrane where it constitutes about 20% of the total lipid composition. It is essential for the optimal function of numerous enzymes that are involved in mitochondrial energy metabolism (Wikipedia). Cardiolipin biosynthesis occurs mainly in the mitochondria, but there also exists an alternative synthesis route for CDP-diacylglycerol that takes place in the endoplasmic reticulum. This second route may supplement this pathway. All membrane-localized enzymes are coloured dark green in the image. First, dihydroxyacetone phosphate (or glycerone phosphate) from glycolysis is used by the cytosolic enzyme glycerol-3-phosphate dehydrogenase [NAD(+)] to synthesize sn-glycerol 3-phosphate. Second, the mitochondrial outer membrane enzyme glycerol-3-phosphate acyltransferase esterifies an acyl-group to the sn-1 position of sn-glycerol 3-phosphate to form 1-acyl-sn-glycerol 3-phosphate (lysophosphatidic acid or LPA). Third, the enzyme 1-acyl-sn-glycerol-3-phosphate acyltransferase converts LPA into phosphatidic acid (PA or 1,2-diacyl-sn-glycerol 3-phosphate) by esterifying an acyl-group to the sn-2 position of the glycerol backbone. PA is then transferred to the inner mitochondrial membrane to continue cardiolipin synthesis. Fourth, magnesium-dependent phosphatidate cytidylyltransferase catalyzes the conversion of PA into CDP-diacylglycerol. Fifth, CDP-diacylglycerol--glycerol-3-phosphate 3-phosphatidyltransferase synthesizes phosphatidylglycerophosphate (PGP). Sixth, phosphatidylglycerophosphatase and protein-tyrosine phosphatase dephosphorylates PGP to form phosphatidylglycerol (PG). Last, cardiolipin synthase catalyzes the synthesis of cardiolipin by transferring a phosphatidyl group from a second CDP-diacylglycerol to PG. It requires a divalent metal cation cofactor.

Reactions among these elements
1. Dihydroxyacetone phosphate + NADH => Glycerol 3-phosphate + NAD; catalysed by Glycerol-3-phosphate dehydrogenase [NAD(+)], cytoplasmic (Gpd1)
2. Anteisotridecanoyl-CoA + Glycerol 3-phosphate => Coenzyme A + LysoPA(a-13:0/0:0); catalysed by Glycerol-3-phosphate acyltransferase
3. LysoPA(a-13:0/0:0) + Isotetradecanoyl-CoA => PA(a-13:0/i-14:0) + Coenzyme A; catalysed by 1-Acyl-sn-glycerol-3-phosphate acyltransferase epsilon
4. Cytidine triphosphate + PA(a-13:0/i-14:0) => Pyrophosphate + CDP-DG(a-13:0/i-14:0); catalysed by Phosphatidate cytidylyltransferase 2
5. CDP-DG(a-13:0/i-14:0) + Glycerol 3-phosphate => PGP(a-13:0/i-14:0) + Cytidine monophosphate; catalysed by CDP-diacylglycerol--glycerol-3-phosphate 3-phosphatidyltransferase, mitochondrial

Proteins
Glycerol-3-phosphate dehydrogenase [NAD(+)], cytoplasmic (Gpd1, P13707); Glycerol-3-phosphate dehydrogenase [NAD(+)], cytoplasmic (Gpd1, Q5DTS5); 1-Acyl-sn-glycerol-3-phosphate acyltransferase epsilon (Agpat5, Q9D1E8); 1-acyl-sn-glycerol-3-phosphate acyltransferase epsilon (Agpat5, Q8CGN6); Phosphatidate cytidylyltransferase 2 (Cds2, Q99L43); Phosphatidate cytidylyltransferase 2 (Cds2, Q6NSU1); CDP-diacylglycerol--glycerol-3-phosphate 3-phosphatidyltransferase, mitochondrial (Pgs1, Q8BHF7); CDP-diacylglycerol--glycerol-3-phosphate 3-phosphatidyltransferase, mitochondrial (Pgs1, Q8R4R7); Phosphatidylglycerophosphatase and protein-tyrosine phosphatase 1 (Ptpmt1, Q66GT5); Phosphatidylglycerophosphatase and protein-tyrosine phosphatase 1 (Ptpmt1, Q9D622); Glycerol-3-phosphate acyltransferase; Cardiolipin synthase

Genes in the diagram
Gpam, Crls1

Metabolites
Anteisotridecanoyl-CoA; CDP-DG(a-13:0/i-14:0); Coenzyme A; Cytidine monophosphate; Cytidine triphosphate; Dihydroxyacetone phosphate; Glycerol 3-phosphate; Hydrogen Ion; Isotetradecanoyl-CoA; LysoPA(a-13:0/0:0); NAD; NADH; PA(a-13:0/i-14:0); PG(16:0/16:0); PGP(a-13:0/i-14:0); Phosphate; Pyrophosphate; Water

References
PMID 3027100, PMID 3755721, PMID 3015943, PMID 1721057, PMID 16682971, PMID 16141072